Arnold2014_fum2_Cold_Loopless_100220 (HAHerrmann/FluxSamplingCol0Fum2): sulfur assimilation
Organism: Arabidopsis thaliana
4 reactions and 11 genes.

- ATP + Sulfate -> Diphosphate, Pyrophosphate + Adenosine 5-phosphosulfate in the chloroplast. ATP sulfurylase (EC 2.7.7.4), encoded by 4*(APS1 or APS2 or APS3 or APS4).
- Adenosine 5-phosphosulfate + 2 Glutathione -> Sulfite + Adenosine 5-phosphate + Glutathione disulfide + H+, proton in the chloroplast. APS reductase (EC 1.8.4.9), encoded by APR1 or APR2 or APR3.
- NADPH + H+, proton + Glutathione disulfide -> 2 Glutathione + NADP+ in the chloroplast. GSSG reductase (EC 1.8.1.7), encoded by 2*(GR).
- Sulfite + 7 H+, proton + 3 Reduced ferredoxin -> 3 H2O, water + Hydrogen sulfide + 3 Oxidized ferredoxin in the chloroplast. SO3 reductase (EC 1.8.7.1), encoded by SIR.